# Microbial metabolism in diverse environments - Thermococcus sp. P6
KEGG pathway thy01120
Organism: Thermococcus sp. P6 (Prokaryotes > Archaea > Methanobacteriota > Thermococcus)
The steps and any description are KEGG's general ones. This genome's genes are matched to them by orthology.
Class: Pathway map

## Pentose phosphate pathway, archaea, fructose-6P => ribose-5P (module M00580, complete in this genome)
(1) D-Fructose 6-phosphate <=> D-arabino-Hex-3-ulose 6-phosphate. D-arabino-Hex-3-ulose 6-phosphate <=> D-Fructose 6-phosphate (R05339, EC 5.3.1.27). Catalysed by 3-hexulose-6-phosphate synthase / 6-phospho-3-hexuloisomerase: A3L12_06325.
(2) D-arabino-Hex-3-ulose 6-phosphate <=> D-Ribulose 5-phosphate. D-Ribulose 5-phosphate + Formaldehyde <=> D-arabino-Hex-3-ulose 6-phosphate (R05338, EC 4.1.2.43). Catalysed by 3-hexulose-6-phosphate synthase / 6-phospho-3-hexuloisomerase: A3L12_06325.
(3) D-Ribulose 5-phosphate <=> D-Ribose 5-phosphate. D-Ribose 5-phosphate <=> D-Ribulose 5-phosphate (R01056, EC 5.3.1.6). Catalysed by ribose 5-phosphate isomerase A: A3L12_01075.

## Assimilatory sulfate reduction, sulfate => H2S (module M00176, partly present)
(1) Sulfate <=> Adenylyl sulfate. ATP + Sulfate <=> Diphosphate + Adenylyl sulfate (R00529, EC 2.7.7.4). Catalysed by sulfate adenylyltransferase: A3L12_02895.
(2) Adenylyl sulfate <=> 3'-Phosphoadenylyl sulfate. ATP + Adenylyl sulfate <=> ADP + 3'-Phosphoadenylyl sulfate (R00509, EC 2.7.1.25). Catalysed by adenylylsulfate kinase: A3L12_02870.
(3) 3'-Phosphoadenylyl sulfate <=> Sulfite. Thioredoxin + 3'-Phosphoadenylyl sulfate <=> Thioredoxin disulfide + Sulfite + Adenosine 3',5'-bisphosphate (R02021, EC 1.8.4.8). Catalysed by phosphoadenosine phosphosulfate reductase: A3L12_07055.
(4) Sulfite <=> Hydrogen sulfide. Reaction R00858 or R00859. No gene is listed for this step.

## Further reactions
  (S)-Methylmalonyl-CoA <=> (R)-Methylmalonyl-CoA. (R)-Methylmalonyl-CoA <=> (S)-Methylmalonyl-CoA (R02765, EC 5.1.99.1). Catalysed by methylmalonyl-CoA/ethylmalonyl-CoA epimerase: A3L12_06680.
  (R)-Methylmalonyl-CoA <=> Succinyl-CoA (R00833, EC 5.4.99.2). Catalysed by methylmalonyl-CoA mutase, N-terminal domain: A3L12_06515; methylmalonyl-CoA mutase, C-terminal domain: A3L12_06670.
  Acetoacetyl-CoA <=> Acetyl-CoA. 2 Acetyl-CoA <=> CoA + Acetoacetyl-CoA (R00238, EC 2.3.1.9). Catalysed by acetyl-CoA C-acetyltransferase: A3L12_02250.
  Acetyl-CoA <=> Pyruvate. 2 Reduced ferredoxin + Acetyl-CoA + CO2 + 2 H+ <=> 2 Oxidized ferredoxin + Pyruvate + CoA (R01196, EC 1.2.7.1, 1.2.7.11). Catalysed by pyruvate ferredoxin oxidoreductase alpha subunit: porA (A3L12_04040); pyruvate ferredoxin oxidoreductase beta subunit: A3L12_04045; pyruvate ferredoxin oxidoreductase delta subunit: porD (A3L12_04035); 2-oxoglutarate/2-oxoacid ferredoxin oxidoreductase subunit alpha: A3L12_05315, A3L12_05330; 2-oxoglutarate/2-oxoacid ferredoxin oxidoreductase subunit beta: A3L12_05320, A3L12_05335; 2-oxoisovalerate/pyruvate ferredoxin oxidoreductase gamma subunit: A3L12_04015.
  Pyruvate <=> Phosphoenolpyruvate. ATP + Pyruvate + H2O <=> AMP + Phosphoenolpyruvate + Orthophosphate (R00199, EC 2.7.9.2). Catalysed by pyruvate, water dikinase: A3L12_01100.
  Pyruvate <=> Oxaloacetate. ATP + Pyruvate + HCO3- <=> ADP + Orthophosphate + Oxaloacetate (R00344, EC 6.4.1.1). Catalysed by pyruvate carboxylase subunit B: A3L12_07315.
  Succinyl-CoA <=> 2-Oxoglutarate. 2 Reduced ferredoxin + Succinyl-CoA + CO2 + 2 H+ <=> 2 Oxidized ferredoxin + 2-Oxoglutarate + CoA (R01197, EC 1.2.7.11, 1.2.7.3). Catalysed by 2-oxoglutarate/2-oxoacid ferredoxin oxidoreductase subunit alpha: A3L12_05315, A3L12_05330; 2-oxoglutarate/2-oxoacid ferredoxin oxidoreductase subunit beta: A3L12_05320, A3L12_05335; 2-oxoglutarate ferredoxin oxidoreductase subunit delta: A3L12_05310; 2-oxoglutarate ferredoxin oxidoreductase subunit gamma: A3L12_05325, A3L12_05340.
  (2S)-Ethylmalonyl-CoA <=> (2R)-Ethylmalonyl-CoA (R09979, EC 5.1.99.1). Catalysed by methylmalonyl-CoA/ethylmalonyl-CoA epimerase: A3L12_06680.
  2-Oxoglutarate <=> L-Glutamate. L-Glutamate + NADP+ + H2O <=> 2-Oxoglutarate + Ammonia + NADPH + H+ (R00248, EC 1.4.1.13, 1.4.1.3). Catalysed by glutamate dehydrogenase (NAD(P)+): A3L12_01035; glutamate synthase (NADPH) small chain: A3L12_01225, A3L12_01300.
  CO2 + D-Ribulose 1,5-bisphosphate <=> 3-Phospho-D-glycerate. D-Ribulose 1,5-bisphosphate + CO2 + H2O <=> 2 3-Phospho-D-glycerate (R00024, EC 4.1.1.39). Catalysed by ribulose-bisphosphate carboxylase large chain: A3L12_01560.
  3-Phospho-D-glycerate <=> 3-Phospho-D-glyceroyl phosphate. ATP + 3-Phospho-D-glycerate <=> ADP + 3-Phospho-D-glyceroyl phosphate (R01512, EC 2.7.2.3). Catalysed by phosphoglycerate kinase: A3L12_06930.
  3-Phospho-D-glyceroyl phosphate <=> D-Glyceraldehyde 3-phosphate. D-Glyceraldehyde 3-phosphate + Orthophosphate + NAD+ <=> 3-Phospho-D-glyceroyl phosphate + NADH + H+ (R01061, EC 1.2.1.59). Catalysed by glyceraldehyde-3-phosphate dehydrogenase (NAD(P)+) (phosphorylating): A3L12_05115.
  3-Phospho-D-glyceroyl phosphate <=> D-Glyceraldehyde 3-phosphate. D-Glyceraldehyde 3-phosphate + Orthophosphate + NADP+ <=> 3-Phospho-D-glyceroyl phosphate + NADPH + H+ (R01063, EC 1.2.1.59). Catalysed by glyceraldehyde-3-phosphate dehydrogenase (NAD(P)+) (phosphorylating): A3L12_05115.
  D-Glyceraldehyde 3-phosphate <=> Glycerone phosphate (R01015, EC 5.3.1.1). Catalysed by triosephosphate isomerase (TIM): A3L12_04720.
  D-Glyceraldehyde 3-phosphate + Glycerone phosphate <=> D-Fructose 1,6-bisphosphate. D-Fructose 1,6-bisphosphate <=> Glycerone phosphate + D-Glyceraldehyde 3-phosphate (R01068, EC 4.1.2.13). Catalysed by fructose 1,6-bisphosphate aldolase/phosphatase: A3L12_04115; fructose-bisphosphate aldolase, class I: A3L12_07320.
  D-Fructose 1,6-bisphosphate <=> D-Fructose 6-phosphate. D-Fructose 1,6-bisphosphate + H2O <=> D-Fructose 6-phosphate + Orthophosphate (R00762, EC 3.1.3.11). Catalysed by fructose 1,6-bisphosphate aldolase/phosphatase: A3L12_04115.
  D-Erythrose 4-phosphate + Glycerone phosphate <=> Sedoheptulose 1,7-bisphosphate. Sedoheptulose 1,7-bisphosphate <=> Glycerone phosphate + D-Erythrose 4-phosphate (R01829, EC 4.1.2.13). Catalysed by fructose-bisphosphate aldolase, class I: A3L12_07320.
  Glycine <=> L-Serine. 5,10-Methylenetetrahydrofolate + Glycine + H2O <=> Tetrahydrofolate + L-Serine (R00945, EC 2.1.2.1). Catalysed by glycine hydroxymethyltransferase: A3L12_07635.
  Hydroxypyruvate <=> D-Glycerate. D-Glycerate + NAD+ <=> Hydroxypyruvate + NADH + H+ (R01388, EC 1.1.1.26). Catalysed by glyoxylate reductase: A3L12_05380.
  D-Glycerate <=> 2-Phospho-D-glycerate. D-Glycerate + ATP <=> 2-Phospho-D-glycerate + ADP (R08572, EC 2.7.1.165). Catalysed by glycerate 2-kinase: A3L12_01480.
  2-Phospho-D-glycerate <=> Phosphoenolpyruvate. 2-Phospho-D-glycerate <=> Phosphoenolpyruvate + H2O (R00658, EC 4.2.1.11). Catalysed by enolase 1/2/3: A3L12_00810, eno (A3L12_04575).
  D-Fructose 6-phosphate <=> alpha-D-Glucose 6-phosphate. alpha-D-Glucose 6-phosphate <=> D-Fructose 6-phosphate (R13199, EC 5.3.1.9). Catalysed by glucose-6-phosphate isomerase, archaeal: A3L12_01830.
  alpha-D-Glucose 6-phosphate <=> beta-D-Glucose 6-phosphate (R02739, EC 5.3.1.9). Catalysed by glucose-6-phosphate isomerase, archaeal: A3L12_01830.
  Coenzyme M 7-mercaptoheptanoylthreonine-phosphate heterodisulfide <=> Coenzyme B + Coenzyme M. Coenzyme B + Coenzyme M + 2 Reduced ferredoxin + 2 CO2 + 2 H+ <=> Coenzyme M 7-mercaptoheptanoylthreonine-phosphate heterodisulfide + 2 Oxidized ferredoxin + 2 Formate (R11944, EC 1.8.98.6). Catalysed by formate dehydrogenase (coenzyme F420) alpha subunit: A3L12_01285.
  Maleic acid <=> Fumarate (R01087, EC 5.2.1.1). Catalysed by maleate isomerase: A3L12_06870.
  D-Glyceraldehyde <=> D-Glycerate. D-Glyceraldehyde + H2O + Oxidized ferredoxin <=> D-Glycerate + H+ + Reduced ferredoxin (R08571, EC 1.2.7.5). Catalysed by aldehyde:ferredoxin oxidoreductase: A3L12_07450, A3L12_07845.
  Acetate <=> Acetyl-CoA. ATP + Acetate + CoA <=> ADP + Acetyl-CoA + Orthophosphate (R00229, EC 6.2.1.13). Catalysed by acetate---CoA ligase (ADP-forming) subunit alpha: A3L12_00030, A3L12_02205, A3L12_06575, A3L12_06900; acetate---CoA ligase (ADP-forming) subunit beta: A3L12_06370, A3L12_06895.
  Glycolate <=> Glyoxylate. Glycolate + NAD+ <=> Glyoxylate + NADH + H+ (R00717, EC 1.1.1.26). Catalysed by glyoxylate reductase: A3L12_05380.
  Pyruvate <=> Phosphoenolpyruvate. ATP + Pyruvate <=> ADP + Phosphoenolpyruvate (R00200, EC 2.7.1.40). Catalysed by pyruvate kinase: A3L12_07995.
  Oxaloacetate <=> Phosphoenolpyruvate. GTP + Oxaloacetate <=> GDP + Phosphoenolpyruvate + CO2 (R00431, EC 4.1.1.32). Catalysed by phosphoenolpyruvate carboxykinase (GTP): A3L12_07200.
  Oxaloacetate <=> Phosphoenolpyruvate. ITP + Oxaloacetate <=> IDP + Phosphoenolpyruvate + CO2 (R00726, EC 4.1.1.32). Catalysed by phosphoenolpyruvate carboxykinase (GTP): A3L12_07200.
  L-Glutamate <=> L-Glutamine. 2 L-Glutamate + NADP+ <=> L-Glutamine + 2-Oxoglutarate + NADPH + H+ (R00114, EC 1.4.1.13). Catalysed by glutamate synthase (NADPH) small chain: A3L12_01225, A3L12_01300.
  L-Glutamate <=> 2-Oxoglutarate. L-Glutamate + NAD+ + H2O <=> 2-Oxoglutarate + Ammonia + NADH + H+ (R00243, EC 1.4.1.3). Catalysed by glutamate dehydrogenase (NAD(P)+): A3L12_01035.
  4-Aminobutanoate <=> Succinate semialdehyde. 4-Aminobutanoate + 2-Oxoglutarate <=> Succinate semialdehyde + L-Glutamate (R01648, EC 2.6.1.19). Catalysed by 4-aminobutyrate aminotransferase: A3L12_04555, A3L12_04935.
  L-Glutamate <=> L-Glutamyl-tRNA(Glu). tRNA(Glu) + L-Glutamate + ATP <=> L-Glutamyl-tRNA(Glu) + Diphosphate + AMP (R05578, EC 6.1.1.17). Catalysed by glutamyl-tRNA synthetase: gltX (A3L12_01585).
  3-Phospho-D-glycerate <=> 3-Phosphonooxypyruvate. 3-Phospho-D-glycerate + NAD+ <=> 3-Phosphonooxypyruvate + NADH + H+ (R01513, EC 1.1.1.95). Catalysed by D-3-phosphoglycerate dehydrogenase / 2-oxoglutarate reductase: A3L12_03970.
  D-Glyceraldehyde 3-phosphate <=> 3-Phospho-D-glycerate. D-Glyceraldehyde 3-phosphate + H2O + 2 Oxidized ferredoxin <=> 3-Phospho-D-glycerate + 2 H+ + 2 Reduced ferredoxin (R07159, EC 1.2.7.6). Catalysed by glyceraldehyde-3-phosphate dehydrogenase (ferredoxin): A3L12_04140.
  D-Fructose 6-phosphate <=> D-Fructose 1,6-bisphosphate. ADP + D-Fructose 6-phosphate <=> AMP + D-Fructose 1,6-bisphosphate (R05805, EC 2.7.1.146). Catalysed by ADP-dependent phosphofructokinase/glucokinase: A3L12_01825, A3L12_06865.
  D-Ribose 5-phosphate <=> 5-Phospho-alpha-D-ribose 1-diphosphate. ATP + D-Ribose 5-phosphate <=> AMP + 5-Phospho-alpha-D-ribose 1-diphosphate (R01049, EC 2.7.6.1). Catalysed by ribose-phosphate pyrophosphokinase: A3L12_03730.
  Glutaconyl-1-CoA <=> Crotonoyl-CoA. Glutaconyl-1-CoA <=> Crotonoyl-CoA + CO2 (R03028, EC 1.3.8.6, 7.2.4.5). Catalysed by carboxybiotin decarboxylase: A3L12_00495; glutaconyl-CoA/methylmalonyl-CoA decarboxylase subunit gamma: A3L12_00500; glutaconyl-CoA/methylmalonyl-CoA decarboxylase subunit delta: A3L12_00505.
  L-Serine <=> 5,10-Methylenetetrahydromethanopterin. L-Serine + 5,6,7,8-Tetrahydromethanopterin <=> 5,10-Methylenetetrahydromethanopterin + Glycine + H2O (R09099, EC 2.1.2.1). Catalysed by glycine hydroxymethyltransferase: A3L12_07635.
  2-Phospho-D-glycerate <=> 3-Phospho-D-glycerate (R01518, EC 5.4.2.11, 5.4.2.12). Catalysed by 2,3-bisphosphoglycerate-dependent phosphoglycerate mutase: A3L12_02275; 2,3-bisphosphoglycerate-independent phosphoglycerate mutase: A3L12_05860.
  alpha-D-Glucose 6-phosphate <=> beta-D-Fructose 6-phosphate (R02740, EC 5.3.1.9). Catalysed by glucose-6-phosphate isomerase, archaeal: A3L12_01830.
  4-Hydroxybenzoate <=> Phenol. 4-Hydroxybenzoate <=> Phenol + CO2 (R01238, EC 4.1.1.61). Catalysed by flavin prenyltransferase: A3L12_05010.
  Formate <=> CO2. Formate + NAD+ <=> H+ + CO2 + NADH (R00519, EC 1.17.1.9). Catalysed by formate dehydrogenase iron-sulfur subunit: A3L12_01290.
  Formate <=> CO2. Formate + Coenzyme F420 <=> CO2 + Reduced coenzyme F420 (R10797, EC 1.17.98.3). Catalysed by formate dehydrogenase (coenzyme F420) alpha subunit: A3L12_01285.
  L-Aspartate 4-semialdehyde <=> (2S,4S)-4-Hydroxy-2,3,4,5-tetrahydrodipicolinate. L-Aspartate 4-semialdehyde + Pyruvate <=> (2S,4S)-4-Hydroxy-2,3,4,5-tetrahydrodipicolinate + H2O (R10147, EC 4.3.3.7). Catalysed by 4-hydroxy-tetrahydrodipicolinate synthase: A3L12_07105.
  Ammonia <=> L-Glutamine. ATP + L-Glutamate + Ammonia <=> ADP + Orthophosphate + L-Glutamine (R00253, EC 6.3.1.2). Catalysed by glutamine synthetase: A3L12_02550.
  Polysulfide <=> Polysulfide + Hydrogen sulfide. Hydrogen + Polysulfide(n) <=> Hydrogen sulfide + Polysulfide(n-1) (R10390, EC 1.12.98.4). Catalysed by sulfhydrogenase subunit alpha: A3L12_05485; sulfhydrogenase subunit delta: A3L12_05480; sulfhydrogenase subunit gamma (sulfur reductase): A3L12_05475; sulfhydrogenase subunit beta (sulfur reductase): A3L12_05470.
  Hydrogen sulfide <=> Sulfur. Hydrogen sulfide + NAD+ <=> Sulfur + NADH + H+ (R10419, EC 1.8.1.18). Catalysed by CoA-dependent NAD(P)H sulfur oxidoreductase: A3L12_01910.
  Hydrogen sulfide <=> Sulfur. Hydrogen sulfide + NADP+ <=> Sulfur + NADPH + H+ (R10438, EC 1.8.1.18). Catalysed by CoA-dependent NAD(P)H sulfur oxidoreductase: A3L12_01910.
  Carbamoyl phosphate <=> Ammonia + CO2. ATP + Ammonia + HCO3- <=> ADP + Carbamoyl phosphate + H2O (R00150, EC 2.7.2.2). Catalysed by carbamate kinase: A3L12_04150.
  O-Phospho-L-serine <=> L-Serine. O-Phospho-L-serine + H2O <=> L-Serine + Orthophosphate (R00582, EC 3.1.3.3). Catalysed by phosphoserine phosphatase: A3L12_03535.
  D-Fructose 1-phosphate <=> Glycerone phosphate. D-Fructose 1-phosphate <=> Glycerone phosphate + D-Glyceraldehyde (R02568, EC 4.1.2.13). Catalysed by fructose 1,6-bisphosphate aldolase/phosphatase: A3L12_04115; fructose-bisphosphate aldolase, class I: A3L12_07320.
  beta-D-Glucose <=> beta-D-Glucose 6-phosphate. beta-D-Glucose + ADP <=> beta-D-Glucose 6-phosphate + AMP (R09086, EC 2.7.1.147). Catalysed by ADP-dependent phosphofructokinase/glucokinase: A3L12_01825, A3L12_06865.
  alpha-D-Glucose <=> alpha-D-Glucose 6-phosphate. alpha-D-Glucose + ADP <=> alpha-D-Glucose 6-phosphate + AMP (R09085, EC 2.7.1.147). Catalysed by ADP-dependent phosphofructokinase/glucokinase: A3L12_01825, A3L12_06865.
  D-Glucose 1-phosphate <=> alpha-D-Glucose 6-phosphate (R00959, EC 5.4.2.2). Catalysed by phosphomannomutase / phosphoglucomutase: A3L12_01800.
  Benzoyl phosphate <=> Benzoate. Benzoyl phosphate + H2O <=> Benzoate + Orthophosphate (R01421, EC 3.6.1.7). Catalysed by acylphosphatase: A3L12_04085.
  O-Phospho-L-homoserine <=> L-Threonine. O-Phospho-L-homoserine + H2O <=> L-Threonine + Orthophosphate (R01466, EC 4.2.3.1). Catalysed by threonine synthase: A3L12_01065, A3L12_02995, A3L12_06455.
  L-Homoserine <=> L-Aspartate 4-semialdehyde. L-Homoserine + NAD+ <=> L-Aspartate 4-semialdehyde + NADH + H+ (R01773, EC 1.1.1.3). Catalysed by homoserine dehydrogenase: A3L12_00485.
  L-Homoserine <=> L-Aspartate 4-semialdehyde. L-Homoserine + NADP+ <=> L-Aspartate 4-semialdehyde + NADPH + H+ (R01775, EC 1.1.1.3). Catalysed by homoserine dehydrogenase: A3L12_00485.
  N-Succinyl-LL-2,6-diaminoheptanedioate <=> LL-2,6-Diaminoheptanedioate. N-Succinyl-LL-2,6-diaminoheptanedioate + H2O <=> Succinate + LL-2,6-Diaminoheptanedioate (R02734, EC 3.5.1.18). Catalysed by succinyl-diaminopimelate desuccinylase: A3L12_02605.
  L-Fuculose 1-phosphate <=> (S)-Lactaldehyde + Glycerone phosphate. L-Fuculose 1-phosphate <=> Glycerone phosphate + (S)-Lactaldehyde (R02262, EC 4.1.2.17). Catalysed by L-fuculose-phosphate aldolase: A3L12_04355.
  D-Fructose <=> D-Fructose 1-phosphate. Protein N(pi)-phospho-L-histidine + D-Fructose <=> Protein histidine + D-Fructose 1-phosphate (R03232, EC 2.7.1.202). Catalysed by fructose PTS system EIIA component: A3L12_04790; fructose PTS system EIIBC or EIIC component: A3L12_04785.
  O-Phospho-L-serine <=> 3-Phosphonooxypyruvate. O-Phospho-L-serine + 2-Oxoglutarate <=> 3-Phosphonooxypyruvate + L-Glutamate (R04173, EC 2.6.1.52). Catalysed by phosphoserine transaminase: A3L12_00570.
  2,4-Diamino-6-nitrotoluene <=> 2,4-Diamino-6-hydroxylaminotoluene (R08034, EC 1.2.7.1). Catalysed by pyruvate ferredoxin oxidoreductase alpha subunit: porA; pyruvate ferredoxin oxidoreductase beta subunit: A3L12_04045; pyruvate ferredoxin oxidoreductase delta subunit: porD; 2-oxoisovalerate/pyruvate ferredoxin oxidoreductase gamma subunit: A3L12_04015.

## Modules complete in this genome
  Pentose phosphate pathway, archaea, fructose-6P => ribose-5P (M00580)
  Sulfur reduction, sulfur => sulfide (M00986)
